# Fatty acid metabolism - Actinocatenispora sera
KEGG pathway aser01212
Organism: Actinocatenispora sera (Prokaryotes > Bacteria > Actinomycetota > Actinocatenispora)
Projected from a reference pathway through KEGG orthologs, so not all of it need apply to this organism.
Class: Pathway map

beta-Oxidation (module M00087, partly present)
Step 1: Palmitoyl-CoA => trans-Hexadec-2-enoyl-CoA. Palmitoyl-CoA + FAD <=> trans-Hexadec-2-enoyl-CoA + FADH2 (R01279, EC 1.3.8.7). Catalysed by acyl-CoA dehydrogenase: acd (Asera_40790).
Step 2: trans-Hexadec-2-enoyl-CoA <=> (S)-3-Hydroxyhexadecanoyl-CoA. (S)-3-Hydroxyhexadecanoyl-CoA <=> trans-Hexadec-2-enoyl-CoA + H2O (R04738, EC 4.2.1.17). Catalysed by enoyl-CoA hydratase: Asera_53360.
Step 3: (S)-3-Hydroxyhexadecanoyl-CoA <=> 3-Oxopalmitoyl-CoA. Reaction R04737. No gene is listed for this step.
Step 4: 3-Oxopalmitoyl-CoA <=> Tetradecanoyl-CoA + Acetyl-CoA. Tetradecanoyl-CoA + Acetyl-CoA <=> CoA + 3-Oxopalmitoyl-CoA (R03991, EC 2.3.1.16). Catalysed by acetyl-CoA acyltransferase: fadA_1 (Asera_12310), fadA_3 (Asera_40260), Asera_63290.
Step 5: Tetradecanoyl-CoA => trans-Tetradec-2-enoyl-CoA. Tetradecanoyl-CoA + FAD <=> trans-Tetradec-2-enoyl-CoA + FADH2 (R03990, EC 1.3.8.7). Catalysed by acyl-CoA dehydrogenase: acd.
Step 6: trans-Tetradec-2-enoyl-CoA <=> (S)-3-Hydroxytetradecanoyl-CoA. (S)-3-Hydroxytetradecanoyl-CoA <=> trans-Tetradec-2-enoyl-CoA + H2O (R04740, EC 4.2.1.17). Catalysed by enoyl-CoA hydratase: Asera_53360.
Step 7: (S)-3-Hydroxytetradecanoyl-CoA <=> 3-Oxotetradecanoyl-CoA. Reaction R04739. No gene is listed for this step.
Step 8: 3-Oxotetradecanoyl-CoA <=> Lauroyl-CoA + Acetyl-CoA. Lauroyl-CoA + Acetyl-CoA <=> CoA + 3-Oxotetradecanoyl-CoA (R03858, EC 2.3.1.16). Catalysed by acetyl-CoA acyltransferase: fadA_1, fadA_3, Asera_63290.
Step 9: Lauroyl-CoA => 2-trans-Dodecenoyl-CoA. Lauroyl-CoA + FAD <=> 2-trans-Dodecenoyl-CoA + FADH2 (R03857, EC 1.3.8.7). Catalysed by acyl-CoA dehydrogenase: acd.
Step 10: 2-trans-Dodecenoyl-CoA <=> (S)-3-Hydroxydodecanoyl-CoA. (S)-3-Hydroxydodecanoyl-CoA <=> 2-trans-Dodecenoyl-CoA + H2O (R04170, EC 4.2.1.17). Catalysed by enoyl-CoA hydratase: Asera_53360.
Step 11: (S)-3-Hydroxydodecanoyl-CoA <=> 3-Oxododecanoyl-CoA. Reaction R04741. No gene is listed for this step.
Step 12: 3-Oxododecanoyl-CoA <=> Decanoyl-CoA + Acetyl-CoA. Decanoyl-CoA + Acetyl-CoA <=> CoA + 3-Oxododecanoyl-CoA (R04742, EC 2.3.1.16). Catalysed by acetyl-CoA acyltransferase: fadA_1, fadA_3, Asera_63290.
Step 13: Decanoyl-CoA => trans-Dec-2-enoyl-CoA. Decanoyl-CoA + FAD <=> trans-Dec-2-enoyl-CoA + FADH2 (R04754, EC 1.3.8.7). Catalysed by acyl-CoA dehydrogenase: acd.
Step 14: trans-Dec-2-enoyl-CoA <=> (S)-Hydroxydecanoyl-CoA. (S)-Hydroxydecanoyl-CoA <=> trans-Dec-2-enoyl-CoA + H2O (R04744, EC 4.2.1.17). Catalysed by enoyl-CoA hydratase: Asera_53360.
Step 15: (S)-Hydroxydecanoyl-CoA <=> 3-Oxodecanoyl-CoA. Reaction R04743. No gene is listed for this step.
Step 16: 3-Oxodecanoyl-CoA <=> Octanoyl-CoA + Acetyl-CoA. Octanoyl-CoA + Acetyl-CoA <=> CoA + 3-Oxodecanoyl-CoA (R03778, EC 2.3.1.16). Catalysed by acetyl-CoA acyltransferase: fadA_1, fadA_3, Asera_63290.
Step 17: Octanoyl-CoA => trans-Oct-2-enoyl-CoA. Octanoyl-CoA + FAD <=> trans-Oct-2-enoyl-CoA + FADH2 (R03777, EC 1.3.8.7). Catalysed by acyl-CoA dehydrogenase: acd.
Step 18: trans-Oct-2-enoyl-CoA <=> (S)-3-Hydroxyoctanoyl-CoA. (S)-3-Hydroxyoctanoyl-CoA <=> trans-Oct-2-enoyl-CoA + H2O (R04746, EC 4.2.1.17). Catalysed by enoyl-CoA hydratase: Asera_53360.
Step 19: (S)-3-Hydroxyoctanoyl-CoA <=> 3-Oxooctanoyl-CoA. Reaction R04745. No gene is listed for this step.
Step 20: 3-Oxooctanoyl-CoA <=> Hexanoyl-CoA + Acetyl-CoA. Hexanoyl-CoA + Acetyl-CoA <=> CoA + 3-Oxooctanoyl-CoA (R04747, EC 2.3.1.16). Catalysed by acetyl-CoA acyltransferase: fadA_1, fadA_3, Asera_63290.
Step 21: Hexanoyl-CoA => trans-Hex-2-enoyl-CoA. Hexanoyl-CoA + FAD <=> trans-Hex-2-enoyl-CoA + FADH2 (R04751, EC 1.3.8.7). Catalysed by acyl-CoA dehydrogenase: acd.
Step 22: trans-Hex-2-enoyl-CoA <=> (S)-Hydroxyhexanoyl-CoA. (S)-Hydroxyhexanoyl-CoA <=> trans-Hex-2-enoyl-CoA + H2O (R04749, EC 4.2.1.17). Catalysed by enoyl-CoA hydratase: Asera_53360.
Step 23: (S)-Hydroxyhexanoyl-CoA <=> 3-Oxohexanoyl-CoA. Reaction R04748. No gene is listed for this step.
Step 24: 3-Oxohexanoyl-CoA <=> Butanoyl-CoA + Acetyl-CoA. Acetyl-CoA + Butanoyl-CoA <=> CoA + 3-Oxohexanoyl-CoA (R01177, EC 2.3.1.16, 2.3.1.9). Catalysed by acetyl-CoA C-acetyltransferase: atoB_1 (Asera_01650), atoB_2 (Asera_33730), Asera_53940; acetyl-CoA acyltransferase: fadA_1, fadA_3, Asera_63290.
Step 25: Butanoyl-CoA <=> Crotonoyl-CoA. Butanoyl-CoA + FAD <=> FADH2 + Crotonoyl-CoA (R01175, EC 1.3.8.7). Catalysed by acyl-CoA dehydrogenase: acd.
Step 26: Crotonoyl-CoA <=> (S)-3-Hydroxybutanoyl-CoA. (S)-3-Hydroxybutanoyl-CoA <=> Crotonoyl-CoA + H2O (R03026, EC 4.2.1.17). Catalysed by enoyl-CoA hydratase: Asera_53360.
Step 27: (S)-3-Hydroxybutanoyl-CoA <=> Acetoacetyl-CoA. Reaction R01975. No gene is listed for this step.
Step 28: Acetoacetyl-CoA <=> Acetyl-CoA. 2 Acetyl-CoA <=> CoA + Acetoacetyl-CoA (R00238, EC 2.3.1.16, 2.3.1.9). Catalysed by acetyl-CoA C-acetyltransferase: atoB_1, atoB_2, Asera_53940; acetyl-CoA acyltransferase: fadA_1, fadA_3, Asera_63290.

Fatty acid biosynthesis, initiation (module M00082, partly present)
Step 1: Acetyl-CoA => Malonyl-CoA. ATP + Acetyl-CoA + HCO3- <=> ADP + Orthophosphate + Malonyl-CoA (R00742, EC 6.4.1.2). Catalysed by acetyl-CoA carboxylase biotin carboxyl carrier protein: Asera_30500; acetyl-CoA/propionyl-CoA/long-chain acyl-CoA carboxylase, biotin carboxylase, biotin carboxyl carrier protein: Asera_00310.
Step 2: Malonyl-CoA => Malonyl-[acyl-carrier protein]. Malonyl-CoA + Acyl-carrier protein <=> CoA + Malonyl-[acyl-carrier protein] (R01626, EC 2.3.1.39). Catalysed by [acyl-carrier-protein] S-malonyltransferase: Asera_54630.
Step 3: From the substrate of step 1: Acetyl-CoA => Acetyl-[acyl-carrier protein]. Reaction R01624. No gene is listed for this step.
Step 4: Acetyl-[acyl-carrier protein] + Malonyl-[acyl-carrier protein] => Acetoacetyl-[acp]. Acetyl-[acyl-carrier protein] + Malonyl-[acyl-carrier protein] <=> Acetoacetyl-[acp] + CO2 + Acyl-carrier protein (R04355, EC 2.3.1.179). Catalysed by 3-oxoacyl-[acyl-carrier-protein] synthase II: Asera_00510, Asera_52960, fabF (Asera_54660).
- Alternative to steps 3-4: Acetyl-CoA + Malonyl-[acyl-carrier protein] => Acetoacetyl-[acp]. Acetyl-CoA + Malonyl-[acyl-carrier protein] <=> Acetoacetyl-[acp] + CoA + CO2 (R10707, EC 2.3.1.180). Catalysed by 3-oxoacyl-[acyl-carrier-protein] synthase III: fabH4 (Asera_54640).

Further reactions
- Acetoacetyl-[acp] => (3R)-3-Hydroxybutanoyl-[acyl-carrier protein]. (3R)-3-Hydroxybutanoyl-[acyl-carrier protein] + NADP+ <=> Acetoacetyl-[acp] + NADPH + H+ (R04533, EC 1.1.1.100). Catalysed by 3-oxoacyl-[acyl-carrier protein] reductase: Asera_00470, fabG_1 (Asera_06800), Asera_08400, Asera_13340, Asera_17290, Asera_26050, Asera_31190, fabG_5 (Asera_33740), Asera_33830, Asera_39550, Asera_40780, Asera_44870, Asera_48030, Asera_48600, Asera_52320, fabG_7 (Asera_56130).
- But-2-enoyl-[acyl-carrier protein] => Butyryl-[acp]. Butyryl-[acp] + NADP+ <=> But-2-enoyl-[acyl-carrier protein] + NADPH + H+ (R04430, EC 1.3.1.104). Catalysed by enoyl-[acyl-carrier protein] reductase III: Asera_47540.
- Butyryl-[acp] + Malonyl-[acyl-carrier protein] => 3-Oxohexanoyl-[acp]. Butyryl-[acp] + Malonyl-[acyl-carrier protein] <=> 3-Oxohexanoyl-[acp] + CO2 + Acyl-carrier protein (R04952, EC 2.3.1.179). Catalysed by 3-oxoacyl-[acyl-carrier-protein] synthase II: Asera_00510, Asera_52960, fabF.
- 3-Oxohexanoyl-[acp] => (3R)-3-Hydroxyhexanoyl-[acyl-carrier protein]. (3R)-3-Hydroxyhexanoyl-[acyl-carrier protein] + NADP+ <=> 3-Oxohexanoyl-[acp] + NADPH + H+ (R04953, EC 1.1.1.100). Catalysed by 3-oxoacyl-[acyl-carrier protein] reductase: Asera_00470, fabG_1, Asera_08400, Asera_13340, Asera_17290, Asera_26050, Asera_31190, fabG_5, Asera_33830, Asera_39550, Asera_40780, Asera_44870, Asera_48030, Asera_48600, Asera_52320, fabG_7.
- trans-Hex-2-enoyl-[acp] => Hexanoyl-[acp]. Hexanoyl-[acp] + NADP+ <=> trans-Hex-2-enoyl-[acp] + NADPH + H+ (R04956, EC 1.3.1.104). Catalysed by enoyl-[acyl-carrier protein] reductase III: Asera_47540.
- Hexanoyl-[acp] + Malonyl-[acyl-carrier protein] => 3-Oxooctanoyl-[acp]. Hexanoyl-[acp] + Malonyl-[acyl-carrier protein] <=> 3-Oxooctanoyl-[acp] + CO2 + Acyl-carrier protein (R04957, EC 2.3.1.179). Catalysed by 3-oxoacyl-[acyl-carrier-protein] synthase II: Asera_00510, Asera_52960, fabF.
- 3-Oxooctanoyl-[acp] => (3R)-3-Hydroxyoctanoyl-[acyl-carrier protein]. (3R)-3-Hydroxyoctanoyl-[acyl-carrier protein] + NADP+ <=> 3-Oxooctanoyl-[acp] + NADPH + H+ (R04536, EC 1.1.1.100). Catalysed by 3-oxoacyl-[acyl-carrier protein] reductase: Asera_00470, fabG_1, Asera_08400, Asera_13340, Asera_17290, Asera_26050, Asera_31190, fabG_5, Asera_33830, Asera_39550, Asera_40780, Asera_44870, Asera_48030, Asera_48600, Asera_52320, fabG_7.
- trans-Oct-2-enoyl-[acp] => Octanoyl-[acp]. Octanoyl-[acp] + NADP+ <=> trans-Oct-2-enoyl-[acp] + NADPH + H+ (R04959, EC 1.3.1.104). Catalysed by enoyl-[acyl-carrier protein] reductase III: Asera_47540.
- Octanoyl-[acp] + Malonyl-[acyl-carrier protein] => 3-Oxodecanoyl-[acp]. Octanoyl-[acp] + Malonyl-[acyl-carrier protein] <=> 3-Oxodecanoyl-[acp] + CO2 + Acyl-carrier protein (R04960, EC 2.3.1.179). Catalysed by 3-oxoacyl-[acyl-carrier-protein] synthase II: Asera_00510, Asera_52960, fabF.
- 3-Oxodecanoyl-[acp] => (3R)-3-Hydroxydecanoyl-[acyl-carrier protein]. (3R)-3-Hydroxydecanoyl-[acyl-carrier protein] + NADP+ <=> 3-Oxodecanoyl-[acp] + NADPH (R04534, EC 1.1.1.100). Catalysed by 3-oxoacyl-[acyl-carrier protein] reductase: Asera_00470, fabG_1, Asera_08400, Asera_13340, Asera_17290, Asera_26050, Asera_31190, fabG_5, Asera_33830, Asera_39550, Asera_40780, Asera_44870, Asera_48030, Asera_48600, Asera_52320, fabG_7.
- trans-Dec-2-enoyl-[acp] => Decanoyl-[acp]. Decanoyl-[acp] + NADP+ <=> trans-Dec-2-enoyl-[acp] + NADPH + H+ (R04962, EC 1.3.1.104). Catalysed by enoyl-[acyl-carrier protein] reductase III: Asera_47540.
- Decanoyl-[acp] + Malonyl-[acyl-carrier protein] => 3-Oxododecanoyl-[acp]. Decanoyl-[acp] + Malonyl-[acyl-carrier protein] <=> 3-Oxododecanoyl-[acp] + CO2 + Acyl-carrier protein (R04963, EC 2.3.1.179). Catalysed by 3-oxoacyl-[acyl-carrier-protein] synthase II: Asera_00510, Asera_52960, fabF.
- 3-Oxododecanoyl-[acp] => (3R)-3-Hydroxydodecanoyl-[acyl-carrier protein]. (3R)-3-Hydroxydodecanoyl-[acyl-carrier protein] + NADP+ <=> 3-Oxododecanoyl-[acp] + NADPH + H+ (R04964, EC 1.1.1.100). Catalysed by 3-oxoacyl-[acyl-carrier protein] reductase: Asera_00470, fabG_1, Asera_08400, Asera_13340, Asera_17290, Asera_26050, Asera_31190, fabG_5, Asera_33830, Asera_39550, Asera_40780, Asera_44870, Asera_48030, Asera_48600, Asera_52320, fabG_7.
- trans-Dodec-2-enoyl-[acp] => Dodecanoyl-[acyl-carrier protein]. Dodecanoyl-[acyl-carrier protein] + NADP+ <=> trans-Dodec-2-enoyl-[acp] + NADPH + H+ (R04725, EC 1.3.1.104). Catalysed by enoyl-[acyl-carrier protein] reductase III: Asera_47540.
- Dodecanoyl-[acyl-carrier protein] + Malonyl-[acyl-carrier protein] => 3-Oxotetradecanoyl-[acp]. Dodecanoyl-[acyl-carrier protein] + Malonyl-[acyl-carrier protein] <=> 3-Oxotetradecanoyl-[acp] + CO2 + Acyl-carrier protein (R04726, EC 2.3.1.179). Catalysed by 3-oxoacyl-[acyl-carrier-protein] synthase II: Asera_00510, Asera_52960, fabF.
- 3-Oxotetradecanoyl-[acp] => (3R)-3-Hydroxytetradecanoyl-[acyl-carrier protein]. (3R)-3-Hydroxytetradecanoyl-[acyl-carrier protein] + NADP+ <=> 3-Oxotetradecanoyl-[acp] + NADPH + H+ (R04566, EC 1.1.1.100). Catalysed by 3-oxoacyl-[acyl-carrier protein] reductase: Asera_00470, fabG_1, Asera_08400, Asera_13340, Asera_17290, Asera_26050, Asera_31190, fabG_5, Asera_33830, Asera_39550, Asera_40780, Asera_44870, Asera_48030, Asera_48600, Asera_52320, fabG_7.
- trans-Tetradec-2-enoyl-[acp] => Tetradecanoyl-[acp]. Tetradecanoyl-[acp] + NADP+ <=> trans-Tetradec-2-enoyl-[acp] + NADPH + H+ (R04967, EC 1.3.1.104). Catalysed by enoyl-[acyl-carrier protein] reductase III: Asera_47540.
- Tetradecanoyl-[acp] + Malonyl-[acyl-carrier protein] => 3-Oxohexadecanoyl-[acp]. Tetradecanoyl-[acp] + Malonyl-[acyl-carrier protein] <=> 3-Oxohexadecanoyl-[acp] + CO2 + Acyl-carrier protein (R04968, EC 2.3.1.179). Catalysed by 3-oxoacyl-[acyl-carrier-protein] synthase II: Asera_00510, Asera_52960, fabF.
- 3-Oxohexadecanoyl-[acp] => (3R)-3-Hydroxypalmitoyl-[acyl-carrier protein]. (3R)-3-Hydroxypalmitoyl-[acyl-carrier protein] + NADP+ <=> 3-Oxohexadecanoyl-[acp] + NADPH + H+ (R04543, EC 1.1.1.100). Catalysed by 3-oxoacyl-[acyl-carrier protein] reductase: Asera_00470, fabG_1, Asera_08400, Asera_13340, Asera_17290, Asera_26050, Asera_31190, fabG_5, Asera_33830, Asera_39550, Asera_40780, Asera_44870, Asera_48030, Asera_48600, Asera_52320, fabG_7.
- trans-Hexadec-2-enoyl-[acp] => Hexadecanoyl-[acp]. Hexadecanoyl-[acp] + NADP+ <=> trans-Hexadec-2-enoyl-[acp] + NADPH + H+ (R04970, EC 1.3.1.104). Catalysed by enoyl-[acyl-carrier protein] reductase III: Asera_47540.
- Hexadecanoic acid => Palmitoyl-CoA. ATP + Hexadecanoic acid + CoA <=> AMP + Palmitoyl-CoA + Diphosphate (R01280, EC 6.2.1.3). Catalysed by long-chain-fatty-acid---CoA ligase: fadD_1 (Asera_05590), fadD1 (Asera_19550), fadD_2 (Asera_32700), Asera_33720.
- Hexadecanoyl-[acp] => 3-Oxostearoyl-[acp]. Hexadecanoyl-[acp] + Malonyl-[acyl-carrier protein] <=> 3-Oxostearoyl-[acp] + Acyl-carrier protein + CO2 (R07762, EC 2.3.1.179). Catalysed by 3-oxoacyl-[acyl-carrier-protein] synthase II: Asera_00510, Asera_52960, fabF.
- 3-Oxostearoyl-[acp] => (3R)-3-Hydroxyoctadecanoyl-[acyl-carrier protein]. 3-Oxostearoyl-[acp] + NADPH + H+ <=> (3R)-3-Hydroxyoctadecanoyl-[acyl-carrier protein] + NADP+ (R07763, EC 1.1.1.100). Catalysed by 3-oxoacyl-[acyl-carrier protein] reductase: Asera_00470, fabG_1, Asera_08400, Asera_13340, Asera_17290, Asera_26050, Asera_31190, fabG_5, Asera_33830, Asera_39550, Asera_40780, Asera_44870, Asera_48030, Asera_48600, Asera_52320, fabG_7.
- Links Octadecanoyl-[acyl-carrier protein] and Oleoyl-[acyl-carrier protein]. Octadecanoyl-[acyl-carrier protein] + 2 Reduced ferredoxin + Oxygen + 2 H+ <=> Oleoyl-[acyl-carrier protein] + 2 Oxidized ferredoxin + 2 H2O (R03370, EC 1.14.19.2). Catalysed by acyl-[acyl-carrier protein] desaturase: Asera_00480.

Modules complete in this genome
- beta-Oxidation, acyl-CoA synthesis (M00086)
